One subsystem of Silicibacter_pomeroyi_DSS-3_SEED_model (yw595/SEED), a genome-scale metabolic model of Ruegeria pomeroyi: 15 reactions and 14 genes.

reaction | equation | compartment | EC | gene rule | PMID
O-Acetyl-L-homoserine acetate-lyase (adding methanethiol) | H2S2O3 + O-Acetyl-L-homoserine + trdrd <-> Acetate + Sulfite + Homocysteine + trdox | cytosol | 2.5.1.49 | (peg.1762) or (peg.1841) | -
cysteine synthase (Thiosulfate) | H2S2O3 + O-Acetyl-L-serine + trdrd <-> Acetate + Sulfite + L-Cysteine + trdox | cytosol | 4.2.99.8 | (peg.2445) or (peg.2818) | -
S-Adenosyl-L-homocysteine hydrolase | H2O + S-Adenosyl-homocysteine <-> Homocysteine + Adenosine | cytosol | 3.3.1.1 | peg.3948 | -
5-Methyltetrahydrofolate:L-homocysteine S-methyltransferase | Homocysteine + 5-Methyltetrahydrofolate <-> L-Methionine + Tetrahydrofolate | cytosol | 2.1.1.14 | peg.2290 | -
ATP:L-methione S-adenosyltransferase | H2O + ATP + L-Methionine -> Phosphate + PPi + S-Adenosyl-L-methionine | cytosol | 2.5.1.6 | peg.236 | -
S-Adenosyl-L-methionine:L-homocysteine S-methyltransferase | S-Adenosyl-L-methionine + Homocysteine -> S-Adenosyl-homocysteine + L-Methionine + H+ | cytosol | 2.1.1.10 | peg.3269 | -
O-Succinyl-L-homoserine succinate-lyase (adding cysteine) | H2S + O-Succinyl-L-homoserine <-> Succinate + H+ + Homocysteine | cytosol | 2.5.1.48 | peg.1841 | -
5-methyltetrahydrofolate:NAD+ oxidoreductase | NAD + 5-Methyltetrahydrofolate <-> NADH + H+ + 5-10-Methylenetetrahydrofolate | cytosol | 1.5.1.20 | (peg.2268) or (peg.3665) | -
5-methyltetrahydrofolate:NADP+ oxidoreductase | NADP + 5-Methyltetrahydrofolate <-> NADPH + H+ + 5-10-Methylenetetrahydrofolate | cytosol | 1.5.1.20 | (peg.2268) or (peg.3665) | -
L-Homoserine:NADP+ oxidoreductase | NADP + L-Homoserine <-> NADPH + H+ + L-Aspartate4-semialdehyde | cytosol | 1.1.1.3 | peg.2141 | -
O-Acetyl-L-homoserine acetate-lyase (adding methanethiol) | H2S + O-Acetyl-L-homoserine -> Acetate + H+ + Homocysteine | cytosol | 2.5.1.49 | (peg.1762) or (peg.1841) | -
serine O-acetyltransferase | Acetyl-CoA + L-Serine -> CoA + O-Acetyl-L-serine | cytosol | 2.3.1.30 | peg.2819 | -
O3-Acetyl-L-serine acetate-lyase (adding hydrogen sulfide) | H2S + O-Acetyl-L-serine -> Acetate + H+ + L-Cysteine | cytosol | 2.5.1.65 | (peg.2445) or (peg.2818) | -
ATP:L-homoserine O-phosphotransferase | ATP + L-Homoserine <-> ADP + O-Phospho-L-homoserine | cytosol | 2.7.1.39 | peg.155 | -
Succinyl-CoA:L-homoserine O-succinyltransferase | Succinyl-CoA + L-Homoserine -> CoA + O-Succinyl-L-homoserine | cytosol | 2.3.1.46 | peg.2138 | -

Genes: peg.1762, peg.1841, peg.2268, peg.3665, peg.3948, peg.2290, peg.2141, peg.2819, peg.3269, peg.2445, peg.2818, peg.155, peg.236, peg.2138

Subsystem: Methionine Biosynthesis